One subsystem of SRR9206191.asm1 (Gibbons-Lab/2021_microbiome_course_data), a genome-scale metabolic model of an organism or community that the file does not name: 5 reactions and 9 genes.
The model file names no subsystems; reactions are grouped by the subsystem or pathway that their identifiers have in BiGG, VMH, KEGG or MetaCyc, so a group may be only a fragment of its pathway.

1. FRD5, EC 1.3.99.1
   Fumarate + Menaquinol 6 -> Menaquinone 6 + Succinate  (cytosol)

2. 2-oxoglutarate synthase (rev), EC 1.2.7.3
   2-Oxoglutarate + CoA + Oxidized ferredoxin -> H+ + CO2 + Reduced ferredoxin + Succinyl-CoA  (cytosol)
   Genes: k141_99_10 and k141_99_11

3. Pyruvate carboxylase, EC 6.4.1.1
   ATP + Bicarbonate + Pyruvate -> ADP + H+ + Oxaloacetate + Phosphate  (cytosol)
   Genes: k141_50_106 or k141_69_23 or k141_69_24 or k141_85_29 or (k141_69_23 and k141_85_29)

4. Pyruvate dehydrogenase (dihydrolipoamide dehydrogenase) reversible, EC 1.8.1.4
   Dihydrolipoamide + NAD+ -> H+ + Lipoamide + NADH  (cytosol)
   Genes: k141_23_27 or k141_27_31 or k141_75_72

5. Oxoglutarate dehydrogenase (lipoamide), EC 1.2.4.2
   2-Oxoglutarate + H+ + Lipoamide <-> CO2 + S Succinyldihydrolipoamide  (cytosol)

Genes: k141_99_10, k141_99_11, k141_50_106, k141_69_23, k141_69_24, k141_85_29, k141_23_27, k141_27_31, k141_75_72

Subsystem: TCA cycle